A KEGG organism pathway
Organism: Rhizobium etli bv. mimosae IE4771 (Prokaryotes > Bacteria > Alphaproteobacteria > Rhizobium)
The steps and any description are KEGG's general ones. This genome's genes are matched to them by orthology.

Reaction sequence 1 (genes listed for only part of it):
Step 1: D-Erythrose 4-phosphate <=> 4-Phospho-D-erythronate. Reaction R01825. No gene is listed for this step.
Step 2: 4-Phospho-D-erythronate <=> 2-Oxo-3-hydroxy-4-phosphobutanoate. Reaction R04210. No gene is listed for this step.
Step 3: 2-Oxo-3-hydroxy-4-phosphobutanoate <=> O-Phospho-4-hydroxy-L-threonine. O-Phospho-4-hydroxy-L-threonine + 2-Oxoglutarate <=> 2-Oxo-3-hydroxy-4-phosphobutanoate + L-Glutamate (R05085, EC 2.6.1.52). Catalysed by phosphoserine aminotransferase: serC (IE4771_CH03745).
Step 4: O-Phospho-4-hydroxy-L-threonine => 2-Amino-3-oxo-4-phosphonooxybutyrate. O-Phospho-4-hydroxy-L-threonine + NAD+ <=> 2-Amino-3-oxo-4-phosphonooxybutyrate + NADH + H+ (R05681, EC 1.1.1.262). Catalysed by 4-hydroxythreonine-4-phosphate dehydrogenase: pdxA-1 (IE4771_CH01509).
Step 5: 2-Amino-3-oxo-4-phosphonooxybutyrate => 3-Amino-2-oxopropyl phosphate. 2-Amino-3-oxo-4-phosphonooxybutyrate <=> 3-Amino-2-oxopropyl phosphate + CO2 (R07406, EC 1.1.1.262). Catalysed by 4-hydroxythreonine-4-phosphate dehydrogenase: pdxA-1.
Step 6: 3-Amino-2-oxopropyl phosphate => Pyridoxine phosphate. 3-Amino-2-oxopropyl phosphate + 1-Deoxy-D-xylulose 5-phosphate <=> Pyridoxine phosphate + Orthophosphate + 2 H2O (R05838, EC 2.6.99.2). Catalysed by pyridoxine 5-phosphate synthase: pdxJ (IE4771_CH02935).
Step 7: Pyridoxine phosphate => Pyridoxal phosphate. Pyridoxine phosphate + Oxygen <=> Hydrogen peroxide + Pyridoxal phosphate (R00278, EC 1.4.3.5). Catalysed by pyridoxamine 5'-phosphate oxidase: pdxH (IE4771_CH00994), IE4771_PD00015.

Further reactions:
O-Phospho-4-hydroxy-L-threonine => 4-Hydroxy-L-threonine. O-Phospho-4-hydroxy-L-threonine + H2O <=> 4-Hydroxy-L-threonine + Orthophosphate (R05086, EC 4.2.3.1). Catalysed by threonine synthase: thrC (IE4771_CH01027).
Pyridoxine <=> Pyridoxal. Pyridoxine + NADP+ <=> Pyridoxal + NADPH + H+ (R01708, EC 1.1.1.65). Catalysed by pyridoxine 4-dehydrogenase: IE4771_PE00668, IE4771_CH00488.
Pyridoxal => Pyridoxal phosphate. ATP + Pyridoxal <=> ADP + Pyridoxal phosphate (R00174, EC 2.7.1.35). Catalysed by pyridoxine kinase: pdxY (IE4771_CH04438).
Pyridoxine <=> Pyridoxal. Pyridoxine + Oxygen <=> Pyridoxal + Hydrogen peroxide (R01711, EC 1.4.3.5). Catalysed by pyridoxamine 5'-phosphate oxidase: pdxH, IE4771_PD00015.
Pyridoxine => Pyridoxine phosphate. ATP + Pyridoxine <=> ADP + Pyridoxine phosphate (R01909, EC 2.7.1.35). Catalysed by pyridoxine kinase: pdxY.
Pyridoxamine phosphate => Pyridoxal phosphate. Pyridoxamine phosphate + H2O + Oxygen <=> Pyridoxal phosphate + Ammonia + Hydrogen peroxide (R00277, EC 1.4.3.5). Catalysed by pyridoxamine 5'-phosphate oxidase: pdxH, IE4771_PD00015.
Pyridoxamine <=> Pyridoxal. Pyridoxamine + H2O + Oxygen <=> Pyridoxal + Ammonia + Hydrogen peroxide (R01710, EC 1.4.3.5). Catalysed by pyridoxamine 5'-phosphate oxidase: pdxH, IE4771_PD00015.
Pyridoxamine => Pyridoxamine phosphate. ATP + Pyridoxamine <=> ADP + Pyridoxamine phosphate (R02493, EC 2.7.1.35). Catalysed by pyridoxine kinase: pdxY.

Name of this pathway: Vitamin B6 metabolism - Rhizobium etli bv. mimosae IE4771
KEGG pathway rei00750
Class: Metabolism > Metabolism of cofactors and vitamins
